# Chloroalkane and chloroalkene degradation - Oceanimonas sp. AH20CE76
KEGG pathway ocj00625
Organism: Oceanimonas sp. AH20CE76 (Prokaryotes > Bacteria > other Gammaproteobacteria > Oceanimonas)
Derived from the reference map by orthology, which does not show that the pathway is active here.
Only part of this genome's gene assignments is listed here.
Class: Metabolism > Xenobiotics biodegradation and metabolism

Reactions:
- trans-3-Chloro-2-propene-1-ol => trans-3-Chloroallyl aldehyde. trans-3-Chloro-2-propene-1-ol + NAD+ <=> trans-3-Chloroallyl aldehyde + NADH + H+ (R05233, EC 1.1.1.1). Catalysed by S-(hydroxymethyl)glutathione dehydrogenase / alcohol dehydrogenase: N2M06_03735.
- cis-3-Chloro-2-propene-1-ol => cis-3-Chloroallyl aldehyde. cis-3-Chloro-2-propene-1-ol + NAD+ <=> cis-3-Chloroallyl aldehyde + NADH + H+ (R05234, EC 1.1.1.1). Catalysed by S-(hydroxymethyl)glutathione dehydrogenase / alcohol dehydrogenase: N2M06_03735.
